Biosynthesis of cofactors - Paraclostridium sordellii
KEGG pathway psor01240
Organism: Paraclostridium sordellii (Prokaryotes > Bacteria > Clostridia > Paraclostridium)
Genes are placed on KEGG's reference pathway by orthology. The organism may not use every step.
Only part of this genome's gene assignments is listed here.
Class: Pathway map

Cobalamin biosynthesis, anaerobic, uroporphyrinogen III => sirohydrochlorin => cobyrinate a,c-diamide (module M00924, complete in this genome)
(1) Uroporphyrinogen III => Precorrin 2. 2 S-Adenosyl-L-methionine + Uroporphyrinogen III <=> 2 S-Adenosyl-L-homocysteine + Precorrin 2 (R03194, EC 2.1.1.107). Catalysed by uroporphyrinogen III methyltransferase / synthase: RSJ16_16220.
(2) Precorrin 2 => Sirohydrochlorin. Precorrin 2 + NAD+ <=> Sirohydrochlorin + NADH + H+ (R03947, EC 1.3.1.76). Catalysed by precorrin-2 dehydrogenase: RSJ16_16200.
(3) Sirohydrochlorin => Cobalt-sirohydrochlorin. Sirohydrochlorin + Cobalt ion <=> Cobalt-sirohydrochlorin + 2 H+ (R05807, EC 4.99.1.3). Catalysed by sirohydrochlorin cobaltochelatase: RSJ16_16240.
(4) Cobalt-sirohydrochlorin => Cobalt-factor III. Cobalt-sirohydrochlorin + S-Adenosyl-L-methionine <=> Cobalt-factor III + S-Adenosyl-L-homocysteine (R05808, EC 2.1.1.151). Catalysed by precorrin-2/cobalt-factor-2 C20-methyltransferase: RSJ16_16235.
(5) Cobalt-factor III => Cobalt-precorrin 4. S-Adenosyl-L-methionine + Cobalt-factor III + Reduced acceptor <=> S-Adenosyl-L-homocysteine + Cobalt-precorrin 4 + Acceptor (R11580, EC 2.1.1.272). Catalysed by precorrin-3B C17-methyltransferase / cobalt-factor III methyltransferase: RSJ16_16250.
(6) Cobalt-precorrin 4 => Cobalt-precorrin 5A. Cobalt-precorrin 4 + S-Adenosyl-L-methionine <=> Cobalt-precorrin 5A + S-Adenosyl-L-homocysteine (R05810, EC 2.1.1.271). Catalysed by precorrin-4/cobalt-precorrin-4 C11-methyltransferase: RSJ16_16260.
(7) Cobalt-precorrin 5A => Cobalt-precorrin 5B. Cobalt-precorrin 5A + H2O <=> Cobalt-precorrin 5B + Acetaldehyde (R07772, EC 3.7.1.12). Catalysed by cobalt-precorrin 5A hydrolase: RSJ16_16255.
(8) Cobalt-precorrin 5B => Cobalt-precorrin 6. Cobalt-precorrin 5B + S-Adenosyl-L-methionine <=> Cobalt-precorrin 6 + S-Adenosyl-L-homocysteine (R07773, EC 2.1.1.195). Catalysed by cobalt-precorrin-5B (C1)-methyltransferase: RSJ16_16275.
(9) Cobalt-precorrin 6 => Cobalt-dihydro-precorrin 6. Cobalt-precorrin 6 + NADH + H+ <=> Cobalt-dihydro-precorrin 6 + NAD+ (R05812, EC 1.3.1.106). Catalysed by precorrin-6A/cobalt-precorrin-6A reductase: RSJ16_16245.
(10) Cobalt-dihydro-precorrin 6 => Cobalt-precorrin 7. Cobalt-dihydro-precorrin 6 + S-Adenosyl-L-methionine <=> Cobalt-precorrin 7 + S-Adenosyl-L-homocysteine + CO2 (R07774, EC 2.1.1.196). Catalysed by cobalt-precorrin-6B (C15)-methyltransferase: RSJ16_16265.
(11) Cobalt-precorrin 7 => Cobalt-precorrin 8. Cobalt-precorrin 7 + S-Adenosyl-L-methionine <=> Cobalt-precorrin 8 + S-Adenosyl-L-homocysteine (R07775, EC 2.1.1.289). Catalysed by cobalt-precorrin-7 (C5)-methyltransferase: RSJ16_16270.
(12) Cobalt-precorrin 8 <=> Cobyrinate (R05814, EC 5.4.99.60). Catalysed by precorrin-8X/cobalt-precorrin-8 methylmutase: cbiC (RSJ16_16280).
(13) Cobyrinate => Cob(II)yrinate a,c diamide. Cobyrinate + 2 L-Glutamine + 2 ATP + 2 H2O <=> Cob(II)yrinate a,c diamide + 2 L-Glutamate + 2 ADP + 2 Orthophosphate (R05815, EC 6.3.5.11). Catalysed by cobyrinic acid a,c-diamide synthase: RSJ16_16300.

Cobalamin biosynthesis, cobyrinate a,c-diamide => cobalamin (module M00122, complete in this genome)
(1) Cob(II)yrinate a,c diamide => Adenosyl cobyrinate a,c diamide. 2 ATP + 2 Cob(II)yrinate a,c diamide + [Reduced NADPH---hemoprotein reductase] <=> 2 Triphosphate + 2 Adenosyl cobyrinate a,c diamide + [Oxidized NADPH---hemoprotein reductase] (R12184, EC 2.5.1.17). Catalysed by cob(I)alamin adenosyltransferase: RSJ16_12720.
(2) Adenosyl cobyrinate a,c diamide => Adenosyl cobyrinate hexaamide. Adenosyl cobyrinate a,c diamide + 4 L-Glutamine + 4 ATP + 4 H2O <=> Adenosyl cobyrinate hexaamide + 4 L-Glutamate + 4 Orthophosphate + 4 ADP (R05225, EC 6.3.5.10). Catalysed by adenosylcobyric acid synthase: RSJ16_16305.
(3) Adenosyl cobyrinate hexaamide => Adenosyl cobinamide. ATP + Adenosyl cobyrinate hexaamide + (R)-1-Aminopropan-2-ol <=> ADP + Orthophosphate + Adenosyl cobinamide (R07302, EC 6.3.1.10). Catalysed by adenosylcobinamide-phosphate synthase: RSJ16_16295.
(4) Adenosyl cobinamide => Adenosyl cobinamide phosphate. Adenosyl cobinamide + ATP <=> Adenosyl cobinamide phosphate + ADP (R05221, EC 2.7.1.156). Catalysed by adenosylcobinamide kinase / adenosylcobinamide-phosphate guanylyltransferase: RSJ16_16320. Alternatively: Adenosyl cobinamide + GTP <=> Adenosyl cobinamide phosphate + GDP (R06558, EC 2.7.1.156). Catalysed by adenosylcobinamide kinase / adenosylcobinamide-phosphate guanylyltransferase: RSJ16_16320.
Alternative to steps 3-4: Adenosyl cobyrinate hexaamide => Adenosyl cobinamide phosphate. Adenosyl cobyrinate hexaamide + D-1-Aminopropan-2-ol O-phosphate + ATP <=> Adenosyl cobinamide phosphate + ADP + Orthophosphate (R06529, EC 6.3.1.10). Catalysed by adenosylcobinamide-phosphate synthase: RSJ16_16295.
(5) Adenosyl cobinamide phosphate => Adenosine-GDP-cobinamide. Adenosyl cobinamide phosphate + GTP <=> Adenosine-GDP-cobinamide + Diphosphate (R05222, EC 2.7.7.62). Catalysed by adenosylcobinamide kinase / adenosylcobinamide-phosphate guanylyltransferase: RSJ16_16320.
(6) New starting compound: Dimethylbenzimidazole => N1-(5-Phospho-alpha-D-ribosyl)-5,6-dimethylbenzimidazole. Nicotinate D-ribonucleotide + Dimethylbenzimidazole <=> Nicotinate + N1-(5-Phospho-alpha-D-ribosyl)-5,6-dimethylbenzimidazole + H+ (R04148, EC 2.4.2.21). Catalysed by nicotinate-nucleotide--dimethylbenzimidazole phosphoribosyltransferase: RSJ16_16325.
(7) N1-(5-Phospho-alpha-D-ribosyl)-5,6-dimethylbenzimidazole => alpha-Ribazole. N1-(5-Phospho-alpha-D-ribosyl)-5,6-dimethylbenzimidazole + H2O <=> alpha-Ribazole + Orthophosphate (R04594, EC 3.1.3.73). Catalysed by alpha-ribazole phosphatase: RSJ16_16310.
(8) Adenosine-GDP-cobinamide + alpha-Ribazole => Cobamide coenzyme. Cobamide coenzyme + GMP <=> Adenosine-GDP-cobinamide + alpha-Ribazole (R05223, EC 2.7.8.26). Catalysed by adenosylcobinamide-GDP ribazoletransferase: RSJ16_16315.

Coenzyme A biosynthesis, pantothenate => CoA (module M00120, complete in this genome)
(1) Pantothenate => D-4'-Phosphopantothenate. ATP + Pantothenate <=> ADP + D-4'-Phosphopantothenate (R03018, EC 2.7.1.33). Catalysed by type III pantothenate kinase: RSJ16_17135.
(2) D-4'-Phosphopantothenate => (R)-4'-Phosphopantothenoyl-L-cysteine. CTP + D-4'-Phosphopantothenate + L-Cysteine <=> CMP + Diphosphate + (R)-4'-Phosphopantothenoyl-L-cysteine (R04231, EC 6.3.2.5). Catalysed by phosphopantothenoylcysteine decarboxylase / phosphopantothenate---cysteine ligase: RSJ16_14770.
(3) (R)-4'-Phosphopantothenoyl-L-cysteine => Pantetheine 4'-phosphate. (R)-4'-Phosphopantothenoyl-L-cysteine <=> Pantetheine 4'-phosphate + CO2 (R03269, EC 4.1.1.36). Catalysed by phosphopantothenoylcysteine decarboxylase / phosphopantothenate---cysteine ligase: RSJ16_14770.
(4) Pantetheine 4'-phosphate => Dephospho-CoA. ATP + Pantetheine 4'-phosphate <=> Diphosphate + Dephospho-CoA (R03035, EC 2.7.7.3). Catalysed by pantetheine-phosphate adenylyltransferase: RSJ16_14675.
(5) Dephospho-CoA => CoA. ATP + Dephospho-CoA <=> ADP + CoA (R00130, EC 2.7.1.24). Catalysed by dephospho-CoA kinase: RSJ16_02995.

Biotin biosynthesis, pimeloyl-ACP/CoA => biotin (module M00123, complete in this genome)
(1) Pimeloyl-[acyl-carrier protein] => 8-Amino-7-oxononanoate. Pimeloyl-[acyl-carrier protein] + L-Alanine <=> 8-Amino-7-oxononanoate + Acyl-carrier protein + CO2 (R10124, EC 2.3.1.47). Catalysed by 8-amino-7-oxononanoate synthase: RSJ16_12315.
(2) New starting compound: Pimeloyl-CoA => 8-Amino-7-oxononanoate. Pimeloyl-CoA + L-Alanine <=> 8-Amino-7-oxononanoate + CoA + CO2 (R03210, EC 2.3.1.47). Catalysed by 8-amino-7-oxononanoate synthase: RSJ16_12315.
(3) 8-Amino-7-oxononanoate => 7,8-Diaminononanoate. S-Adenosyl-L-methionine + 8-Amino-7-oxononanoate <=> S-Adenosyl-4-methylthio-2-oxobutanoate + 7,8-Diaminononanoate (R03231, EC 2.6.1.62). Catalysed by adenosylmethionine---8-amino-7-oxononanoate aminotransferase: RSJ16_07115.
(4) 7,8-Diaminononanoate => Dethiobiotin. ATP + 7,8-Diaminononanoate + CO2 <=> ADP + Orthophosphate + Dethiobiotin (R03182, EC 6.3.3.3). Catalysed by dethiobiotin synthetase: RSJ16_07110.
(5) Dethiobiotin => Biotin. Dethiobiotin + Sulfur donor + 2 S-Adenosyl-L-methionine + 2 e- + 2 H+ <=> Biotin + 2 L-Methionine + 2 5'-Deoxyadenosine (R01078, EC 2.8.1.6). Catalysed by biotin synthase: RSJ16_06505, RSJ16_07105.

C1-unit interconversion, prokaryotes (module M00140, complete in this genome)
(1) Tetrahydrofolate => 5,10-Methylenetetrahydrofolate. 5,10-Methylenetetrahydrofolate + Glycine + H2O <=> Tetrahydrofolate + L-Serine (R00945, EC 2.1.2.1). Catalysed by glycine hydroxymethyltransferase: RSJ16_15355.
(2) 5,10-Methylenetetrahydrofolate <=> 5,10-Methenyltetrahydrofolate. 5,10-Methylenetetrahydrofolate + NADP+ <=> 5,10-Methenyltetrahydrofolate + NADPH (R01220, EC 1.5.1.5). Catalysed by methylenetetrahydrofolate dehydrogenase (NADP+) / methenyltetrahydrofolate cyclohydrolase: RSJ16_15750.
(3) 5,10-Methenyltetrahydrofolate <=> 10-Formyltetrahydrofolate. 5,10-Methenyltetrahydrofolate + H2O <=> 10-Formyltetrahydrofolate + H+ (R01655, EC 3.5.4.9). Catalysed by methylenetetrahydrofolate dehydrogenase (NADP+) / methenyltetrahydrofolate cyclohydrolase: RSJ16_15750; methenyltetrahydrofolate cyclohydrolase: RSJ16_02910, RSJ16_15755.
(4) 10-Formyltetrahydrofolate => Tetrahydrofolate. Tetrahydrofolate + Formate + ATP <=> ADP + Orthophosphate + 10-Formyltetrahydrofolate (R00943, EC 6.3.4.3). Catalysed by formate--tetrahydrofolate ligase: RSJ16_15760.

Riboflavin biosynthesis, plants and bacteria, GTP => riboflavin/FMN/FAD (module M00125, partly present)
(1) GTP => 2,5-Diamino-6-(5-phospho-D-ribosylamino)pyrimidin-4(3H)-one. GTP + 4 H2O <=> Formate + 2,5-Diamino-6-(5-phospho-D-ribosylamino)pyrimidin-4(3H)-one + 2 Orthophosphate (R00425, EC 3.5.4.25). Catalysed by 3,4-dihydroxy 2-butanone 4-phosphate synthase / GTP cyclohydrolase II: RSJ16_11695.
(2) 2,5-Diamino-6-(5-phospho-D-ribosylamino)pyrimidin-4(3H)-one => 5-Amino-6-(5'-phosphoribosylamino)uracil. 2,5-Diamino-6-(5-phospho-D-ribosylamino)pyrimidin-4(3H)-one + H2O <=> 5-Amino-6-(5'-phosphoribosylamino)uracil + Ammonia (R03459, EC 3.5.4.26). Catalysed by diaminohydroxyphosphoribosylaminopyrimidine deaminase / 5-amino-6-(5-phosphoribosylamino)uracil reductase: RSJ16_11705.
(3) 5-Amino-6-(5'-phosphoribosylamino)uracil => 5-Amino-6-(5'-phospho-D-ribitylamino)uracil. 5-Amino-6-(5'-phospho-D-ribitylamino)uracil + NADP+ <=> 5-Amino-6-(5'-phosphoribosylamino)uracil + NADPH + H+ (R03458, EC 1.1.1.193). Catalysed by diaminohydroxyphosphoribosylaminopyrimidine deaminase / 5-amino-6-(5-phosphoribosylamino)uracil reductase: RSJ16_11705.
(4) 5-Amino-6-(5'-phospho-D-ribitylamino)uracil => 5-Amino-6-(1-D-ribitylamino)uracil. Reaction R07280.
(5) New starting compound: D-Ribulose 5-phosphate => L-3,4-Dihydroxybutan-2-one 4-phosphate. D-Ribulose 5-phosphate <=> L-3,4-Dihydroxybutan-2-one 4-phosphate + Formate (R07281, EC 4.1.99.12). Catalysed by 3,4-dihydroxy 2-butanone 4-phosphate synthase / GTP cyclohydrolase II: RSJ16_11695.
(6) 5-Amino-6-(1-D-ribitylamino)uracil + L-3,4-Dihydroxybutan-2-one 4-phosphate => 6,7-Dimethyl-8-(D-ribityl)lumazine. 5-Amino-6-(1-D-ribitylamino)uracil + L-3,4-Dihydroxybutan-2-one 4-phosphate <=> 6,7-Dimethyl-8-(D-ribityl)lumazine + 2 H2O + Orthophosphate (R04457, EC 2.5.1.78). Catalysed by 6,7-dimethyl-8-ribityllumazine synthase: RSJ16_11690.
(7) 6,7-Dimethyl-8-(D-ribityl)lumazine => Riboflavin. 2 6,7-Dimethyl-8-(D-ribityl)lumazine <=> Riboflavin + 5-Amino-6-(1-D-ribitylamino)uracil (R00066, EC 2.5.1.9). Catalysed by riboflavin synthase: RSJ16_11700.
(8) Riboflavin => FMN. ATP + Riboflavin <=> ADP + FMN (R00549, EC 2.7.1.26). Catalysed by riboflavin kinase / FMN adenylyltransferase: RSJ16_04330.
(9) FMN => FAD. ATP + FMN <=> Diphosphate + FAD (R00161, EC 2.7.7.2). Catalysed by riboflavin kinase / FMN adenylyltransferase: RSJ16_04330.

Heme biosynthesis, plants and bacteria, glutamate => heme (module M00121, partly present)
(1) L-Glutamate => L-Glutamyl-tRNA(Glu). tRNA(Glu) + L-Glutamate + ATP <=> L-Glutamyl-tRNA(Glu) + Diphosphate + AMP (R05578, EC 6.1.1.24). Catalysed by nondiscriminating glutamyl-tRNA synthetase: RSJ16_00670.
(2) L-Glutamyl-tRNA(Glu) => (S)-4-Amino-5-oxopentanoate. L-Glutamyl-tRNA(Glu) + NADPH + H+ <=> (S)-4-Amino-5-oxopentanoate + tRNA(Glu) + NADP+ (R04109, EC 1.2.1.70). Catalysed by glutamyl-tRNA reductase: RSJ16_16230.
(3) (S)-4-Amino-5-oxopentanoate => 5-Aminolevulinate. 5-Aminolevulinate <=> (S)-4-Amino-5-oxopentanoate (R02272, EC 5.4.3.8). Catalysed by glutamate-1-semialdehyde 2,1-aminomutase: RSJ16_16210.
(4) 5-Aminolevulinate => Porphobilinogen. 2 5-Aminolevulinate <=> Porphobilinogen + 2 H2O (R00036, EC 4.2.1.24). Catalysed by porphobilinogen synthase: RSJ16_16215.
(5) Porphobilinogen => Hydroxymethylbilane. 4 Porphobilinogen + H2O <=> Hydroxymethylbilane + 4 Ammonia (R00084, EC 2.5.1.61). Catalysed by hydroxymethylbilane synthase: RSJ16_16225.
(6) Hydroxymethylbilane => Uroporphyrinogen III. Hydroxymethylbilane <=> Uroporphyrinogen III + H2O (R03165, EC 4.2.1.75). Catalysed by uroporphyrinogen III methyltransferase / synthase: RSJ16_16220.
(7) Uroporphyrinogen III => Coproporphyrinogen III. Uroporphyrinogen III <=> Coproporphyrinogen III + 4 CO2 (R03197, EC 4.1.1.37). Catalysed by uroporphyrinogen decarboxylase: RSJ16_09070, RSJ16_12575.
(8) Coproporphyrinogen III => Protoporphyrinogen IX. Reaction R03220 or R06895.
(9) Protoporphyrinogen IX => Protoporphyrin. Protoporphyrinogen IX + 3 Quinone <=> Protoporphyrin + 3 Hydroquinone (R09489, EC 1.3.5.3). Catalysed by menaquinone-dependent protoporphyrinogen oxidase: RSJ16_12480.
(10) Protoporphyrin => Heme. Reaction R00310.

Cobalamin biosynthesis, aerobic, uroporphyrinogen III => precorrin 2 => cobyrinate a,c-diamide (module M00925, partly present)
(1) Uroporphyrinogen III => Precorrin 2. Reaction R03194 (RSJ16_16220), as in step 1 of module M00924.
(2) Precorrin 2 => Precorrin 3A. S-Adenosyl-L-methionine + Precorrin 2 <=> S-Adenosyl-L-homocysteine + Precorrin 3A + H+ (R03948, EC 2.1.1.130). Catalysed by precorrin-2/cobalt-factor-2 C20-methyltransferase: RSJ16_16235.
(3) Precorrin 3A => Precorrin 3B. Reaction R05217.
(4) Precorrin 3B => Precorrin 4. S-Adenosyl-L-methionine + Precorrin 3B <=> S-Adenosyl-L-homocysteine + Precorrin 4 (R05180, EC 2.1.1.131). Catalysed by precorrin-3B C17-methyltransferase / cobalt-factor III methyltransferase: RSJ16_16250.
(5) Precorrin 4 => Precorrin 5. S-Adenosyl-L-methionine + Precorrin 4 <=> S-Adenosyl-L-homocysteine + Precorrin 5 (R05181, EC 2.1.1.133). Catalysed by precorrin-4/cobalt-precorrin-4 C11-methyltransferase: RSJ16_16260.
(6) Precorrin 5 => Precorrin 6X. Reaction R05219.
(7) Precorrin 6X => Precorrin 6Y. Precorrin 6Y + NADP+ <=> Precorrin 6X + NADPH + H+ (R05150, EC 1.3.1.54). Catalysed by precorrin-6A/cobalt-precorrin-6A reductase: RSJ16_16245.
(8) Precorrin 6Y => Precorrin 8X. Reaction R05149.
(9) Precorrin 8X <=> Hydrogenobyrinate (R05177, EC 5.4.99.61). Catalysed by precorrin-8X/cobalt-precorrin-8 methylmutase: cbiC.
(10) Hydrogenobyrinate => Hydrogenobyrinate a,c diamide. Hydrogenobyrinate + 2 L-Glutamine + 2 ATP + 2 H2O <=> Hydrogenobyrinate a,c diamide + 2 Orthophosphate + 2 L-Glutamate + 2 ADP (R05224, EC 6.3.5.9). Catalysed by cobyrinic acid a,c-diamide synthase: RSJ16_16300.
(11) Hydrogenobyrinate a,c diamide => Cob(II)yrinate a,c diamide. Reaction R05227.

De novo pyrimidine biosynthesis, glutamine (+ PRPP) => UMP (module M00051, partly present)
(1) L-Glutamine => Carbamoyl phosphate. 2 ATP + L-Glutamine + HCO3- + H2O <=> 2 ADP + Orthophosphate + L-Glutamate + Carbamoyl phosphate (R00575, EC 6.3.5.5). Catalysed by carbamoyl-phosphate synthase large subunit: RSJ16_10010, RSJ16_17265; carbamoyl-phosphate synthase small subunit: RSJ16_17270.
(2) Carbamoyl phosphate => N-Carbamoyl-L-aspartate. Carbamoyl phosphate + L-Aspartate <=> Orthophosphate + N-Carbamoyl-L-aspartate (R01397, EC 2.1.3.2). Catalysed by aspartate carbamoyltransferase catalytic subunit: RSJ16_16705.
(3) N-Carbamoyl-L-aspartate => (S)-Dihydroorotate. (S)-Dihydroorotate + H2O <=> N-Carbamoyl-L-aspartate (R01993, EC 3.5.2.3). Catalysed by dihydroorotase: RSJ16_16700.
(4) (S)-Dihydroorotate => Orotate. (S)-Dihydroorotate + NAD+ <=> Orotate + H+ + NADH (R01869, EC 1.3.1.14). Catalysed by dihydroorotate dehydrogenase (NAD+) catalytic subunit: RSJ16_16690.
(5) Orotate + 5-Phospho-alpha-D-ribose 1-diphosphate => Orotidine 5'-phosphate. Orotidine 5'-phosphate + Diphosphate <=> Orotate + 5-Phospho-alpha-D-ribose 1-diphosphate (R01870, EC 2.4.2.10). Catalysed by orotate phosphoribosyltransferase: RSJ16_16685.
(6) Orotidine 5'-phosphate => UMP. Orotidine 5'-phosphate <=> UMP + CO2 (R00965, EC 4.1.1.23). Catalysed by orotidine-5'-phosphate decarboxylase: RSJ16_17275.

Pimeloyl-ACP biosynthesis, BioC-BioH pathway, malonyl-ACP => pimeloyl-ACP (module M00572, partly present)
(1) Malonyl-[acyl-carrier protein] => Malonyl-[acp] methyl ester. Reaction R09543.
(2) Malonyl-[acp] methyl ester => 3-Ketoglutaryl-[acp] methyl ester. Malonyl-[acp] methyl ester + Malonyl-[acyl-carrier protein] <=> 3-Ketoglutaryl-[acp] methyl ester + CO2 + Acyl-carrier protein (R10115, EC 2.3.1.179). Catalysed by 3-oxoacyl-[acyl-carrier-protein] synthase II: RSJ16_14605.
(3) 3-Ketoglutaryl-[acp] methyl ester => 3-Hydroxyglutaryl-[acp] methyl ester. 3-Ketoglutaryl-[acp] methyl ester + NADPH + H+ <=> 3-Hydroxyglutaryl-[acp] methyl ester + NADP+ (R10116, EC 1.1.1.100). Catalysed by 3-oxoacyl-[acyl-carrier protein] reductase: RSJ16_10600, RSJ16_11245, RSJ16_11610, RSJ16_14615.
(4) 3-Hydroxyglutaryl-[acp] methyl ester => Enoylglutaryl-[acp] methyl ester. 3-Hydroxyglutaryl-[acp] methyl ester <=> Enoylglutaryl-[acp] methyl ester + H2O (R10117, EC 4.2.1.59). Catalysed by 3-hydroxyacyl-[acyl-carrier-protein] dehydratase: RSJ16_16850.
(5) Enoylglutaryl-[acp] methyl ester => Glutaryl-[acp] methyl ester. Reaction R10118.
(6) Glutaryl-[acp] methyl ester => 3-Ketopimeloyl-[acp] methyl ester. Glutaryl-[acp] methyl ester + Malonyl-[acyl-carrier protein] <=> 3-Ketopimeloyl-[acp] methyl ester + CO2 + Acyl-carrier protein (R10119, EC 2.3.1.179). Catalysed by 3-oxoacyl-[acyl-carrier-protein] synthase II: RSJ16_14605.
(7) 3-Ketopimeloyl-[acp] methyl ester => 3-Hydroxypimeloyl-[acp] methyl ester. 3-Ketopimeloyl-[acp] methyl ester + NADPH + H+ <=> 3-Hydroxypimeloyl-[acp] methyl ester + NADP+ (R10120, EC 1.1.1.100). Catalysed by 3-oxoacyl-[acyl-carrier protein] reductase: RSJ16_10600, RSJ16_11245, RSJ16_11610, RSJ16_14615.
(8) 3-Hydroxypimeloyl-[acp] methyl ester => Enoylpimeloyl-[acp] methyl ester. 3-Hydroxypimeloyl-[acp] methyl ester <=> Enoylpimeloyl-[acp] methyl ester + H2O (R10121, EC 4.2.1.59). Catalysed by 3-hydroxyacyl-[acyl-carrier-protein] dehydratase: RSJ16_16850.
(9) Enoylpimeloyl-[acp] methyl ester => Pimeloyl-[acyl-carrier protein] methyl ester. Reaction R10122.
(10) Pimeloyl-[acyl-carrier protein] methyl ester => Pimeloyl-[acyl-carrier protein]. Reaction R09725.

Adenine ribonucleotide biosynthesis, IMP => ADP,ATP (module M00049, partly present)
(1) IMP => N6-(1,2-Dicarboxyethyl)-AMP. GTP + IMP + L-Aspartate <=> GDP + Orthophosphate + N6-(1,2-Dicarboxyethyl)-AMP (R01135, EC 6.3.4.4). Catalysed by adenylosuccinate synthase: RSJ16_17505.
(2) N6-(1,2-Dicarboxyethyl)-AMP => AMP. N6-(1,2-Dicarboxyethyl)-AMP <=> Fumarate + AMP (R01083, EC 4.3.2.2). Catalysed by adenylosuccinate lyase: RSJ16_04425.
(3) AMP => ADP. ATP + AMP <=> 2 ADP (R00127, EC 2.7.4.3). Catalysed by adenylate kinase: RSJ16_00885.
(4) ADP => ATP. Reaction R00331.

Pantothenate biosynthesis, valine/L-aspartate => pantothenate (module M00119, partly present)
(1) L-Valine <=> 3-Methyl-2-oxobutanoic acid. L-Valine + 2-Oxoglutarate <=> 3-Methyl-2-oxobutanoic acid + L-Glutamate (R01214, EC 2.6.1.42). Catalysed by branched-chain amino acid aminotransferase: RSJ16_13840.
(2) 3-Methyl-2-oxobutanoic acid => 2-Dehydropantoate. 5,10-Methylenetetrahydrofolate + 3-Methyl-2-oxobutanoic acid + H2O <=> Tetrahydrofolate + 2-Dehydropantoate (R01226, EC 2.1.2.11). Catalysed by 3-methyl-2-oxobutanoate hydroxymethyltransferase: RSJ16_05425.
(3) 2-Dehydropantoate => (R)-Pantoate. Reaction R02472.
(4) New starting compound: L-Aspartate => beta-Alanine. Reaction R00489.
(5) (R)-Pantoate + beta-Alanine => Pantothenate. ATP + (R)-Pantoate + beta-Alanine <=> AMP + Diphosphate + Pantothenate (R02473, EC 6.3.2.1). Catalysed by pantoate--beta-alanine ligase: RSJ16_05430.

Further reactions
Adenylyl-[sulfur-carrier protein] => Thiocarboxy-[sulfur-carrier protein]. [Enzyme]-S-sulfanylcysteine + Adenylyl-[sulfur-carrier protein] + Reduced acceptor <=> AMP + Thiocarboxy-[sulfur-carrier protein] + [Enzyme]-cysteine + Acceptor (R07461, EC 2.8.1.4). Catalysed by tRNA uracil 4-sulfurtransferase: RSJ16_15640.
L-Tyrosine => Iminoglycine. L-Tyrosine + S-Adenosyl-L-methionine + Reduced acceptor <=> Iminoglycine + 4-Cresol + 5'-Deoxyadenosine + L-Methionine + Acceptor (R10246, EC 4.1.99.19). Catalysed by 2-iminoacetate synthase: RSJ16_06510.
4-Amino-2-methyl-5-(phosphooxymethyl)pyrimidine => 4-Amino-5-hydroxymethyl-2-methylpyrimidine diphosphate. ATP + 4-Amino-2-methyl-5-(phosphooxymethyl)pyrimidine <=> ADP + 4-Amino-5-hydroxymethyl-2-methylpyrimidine diphosphate (R04509, EC 2.7.4.7). Catalysed by hydroxymethylpyrimidine/phosphomethylpyrimidine kinase: RSJ16_05080.
4-Amino-5-hydroxymethyl-2-methylpyrimidine diphosphate + 2-(2-Carboxy-4-methylthiazol-5-yl)ethyl phosphate => Thiamin monophosphate. 4-Amino-5-hydroxymethyl-2-methylpyrimidine diphosphate + 2-(2-Carboxy-4-methylthiazol-5-yl)ethyl phosphate <=> Thiamin monophosphate + Diphosphate + CO2 (R10712, EC 2.5.1.3). Catalysed by thiamine-phosphate pyrophosphorylase: RSJ16_05100.
Nicotinate D-ribonucleotide => Deamino-NAD+. ATP + Nicotinate D-ribonucleotide <=> Diphosphate + Deamino-NAD+ (R03005, EC 2.7.7.18). Catalysed by nicotinate-nucleotide adenylyltransferase: RSJ16_03190.
Deamino-NAD+ => NAD+. ATP + Deamino-NAD+ + Ammonia <=> AMP + Diphosphate + NAD+ (R00189, EC 6.3.1.5). Catalysed by NAD+ synthase: RSJ16_15500.
7,8-Dihydroneopterin => 6-(Hydroxymethyl)-7,8-dihydropterin. 7,8-Dihydroneopterin <=> Glycolaldehyde + 6-(Hydroxymethyl)-7,8-dihydropterin (R03504, EC 4.1.2.25). Catalysed by 7,8-dihydroneopterin aldolase/epimerase/oxygenase: RSJ16_07040.
6-(Hydroxymethyl)-7,8-dihydropterin => Dihydropteroate. 6-(Hydroxymethyl)-7,8-dihydropterin + 4-Aminobenzoate <=> Dihydropteroate + H2O (R03066, EC 2.5.1.15). Catalysed by dihydropteroate synthase: RSJ16_07035.
6-Hydroxymethyl-7,8-dihydropterin diphosphate => Dihydropteroate. 6-Hydroxymethyl-7,8-dihydropterin diphosphate + 4-Aminobenzoate <=> Diphosphate + Dihydropteroate (R03067, EC 2.5.1.15). Catalysed by dihydropteroate synthase: RSJ16_07035.
Dihydropteroate => Dihydrofolate. ATP + Dihydropteroate + L-Glutamate <=> ADP + Orthophosphate + Dihydrofolate (R02237, EC 6.3.2.12, 6.3.2.17). Catalysed by dihydrofolate synthase / folylpolyglutamate synthase: RSJ16_01950.
D-Glucose 1-phosphate => UDP-glucose. UTP + D-Glucose 1-phosphate <=> Diphosphate + UDP-glucose (R00289, EC 2.7.7.9). Catalysed by UTP--glucose-1-phosphate uridylyltransferase: RSJ16_13635, RSJ16_15330.
Thiamine => Thiamin diphosphate. ATP + Thiamine <=> AMP + Thiamin diphosphate (R00619, EC 2.7.6.2). Catalysed by thiamine pyrophosphokinase: RSJ16_14710.
Pimelate => Pimeloyl-CoA. ATP + Pimelate + CoA <=> AMP + Diphosphate + Pimeloyl-CoA (R03209, EC 6.2.1.14). Catalysed by 6-carboxyhexanoate--CoA ligase: RSJ16_12320.
GTP => (8S)-3',8-Cyclo-7,8-dihydroguanosine 5'-triphosphate. GTP + S-Adenosyl-L-methionine + Reduced acceptor <=> (8S)-3',8-Cyclo-7,8-dihydroguanosine 5'-triphosphate + 5'-Deoxyadenosine + L-Methionine + Acceptor (R09394, EC 4.1.99.22). Catalysed by GTP 3',8-cyclase: RSJ16_11110.
(8S)-3',8-Cyclo-7,8-dihydroguanosine 5'-triphosphate => Precursor Z. (8S)-3',8-Cyclo-7,8-dihydroguanosine 5'-triphosphate + H2O <=> Precursor Z + Diphosphate (R11372, EC 4.6.1.17). Catalysed by cyclic pyranopterin monophosphate synthase: RSJ16_05130.
Molybdopterin => Adenylated molybdopterin. ATP + Molybdopterin <=> Diphosphate + Adenylated molybdopterin (R09726, EC 2.7.7.75). Catalysed by molybdopterin adenylyltransferase: RSJ16_11115.
3-Aminopropanal => beta-Alanine. 3-Aminopropanal + NAD+ + H2O <=> beta-Alanine + NADH + H+ (R00904, EC 1.2.1.3). Catalysed by aldehyde dehydrogenase (NAD+): RSJ16_04475.
8-Amino-7-(carboxyamino)nonanoate => Dethiobiotin. 8-Amino-7-(carboxyamino)nonanoate + ATP <=> Dethiobiotin + ADP + Orthophosphate (R12934, EC 6.3.3.3). Catalysed by dethiobiotin synthetase: RSJ16_07110.
UMP <=> UDP. ATP + UMP <=> ADP + UDP (R00158, EC 2.7.4.22). Catalysed by uridylate kinase: RSJ16_13010.
Octanoyl-[acp] => [Glycine cleavage system H]-N6-octanoyl-L-lysine. Octanoyl-[acp] + Glycine cleavage system H <=> [Glycine cleavage system H]-N6-octanoyl-L-lysine + Acyl-carrier protein (R12428, EC 2.3.1.181). Catalysed by lipoyl(octanoyl) transferase: RSJ16_15685.
Chorismate => 4-Amino-4-deoxychorismate. Chorismate + L-Glutamine <=> 4-Amino-4-deoxychorismate + L-Glutamate (R01716, EC 2.6.1.85). Catalysed by para-aminobenzoate synthetase component II: RSJ16_07010; para-aminobenzoate synthetase component I: RSJ16_07015.
4-Amino-4-deoxychorismate => 4-Aminobenzoate. 4-Amino-4-deoxychorismate <=> 4-Aminobenzoate + Pyruvate (R05553, EC 4.1.3.38). Catalysed by 4-amino-4-deoxychorismate lyase: RSJ16_07020.
GTP => 7,8-Dihydroneopterin 3'-triphosphate. GTP + H2O <=> 7,8-Dihydroneopterin 3'-triphosphate + Formate (R00424, EC 3.5.4.16). Catalysed by GTP cyclohydrolase IA: RSJ16_07030.
4-Methyl-5-(2-phosphooxyethyl)thiazole + 4-Amino-5-hydroxymethyl-2-methylpyrimidine diphosphate => Thiamin monophosphate. 4-Amino-5-hydroxymethyl-2-methylpyrimidine diphosphate + 4-Methyl-5-(2-phosphooxyethyl)thiazole <=> Diphosphate + Thiamin monophosphate (R03223, EC 2.5.1.3). Catalysed by thiamine-phosphate pyrophosphorylase: RSJ16_05100.
NAD+ => NADP+. ATP + NAD+ <=> ADP + NADP+ (R00104, EC 2.7.1.23). Catalysed by NAD+ kinase: RSJ16_02845.
Tetrahydrofolate <=> THF-L-glutamate. ATP + Tetrahydrofolate + L-Glutamate <=> ADP + Orthophosphate + THF-L-glutamate (R00942, EC 6.3.2.17). Catalysed by dihydrofolate synthase / folylpolyglutamate synthase: RSJ16_01950.
Thiamine => 5-(2-Hydroxyethyl)-4-methylthiazole + 4-Amino-5-hydroxymethyl-2-methylpyrimidine. Thiamine + H2O <=> 4-Amino-5-hydroxymethyl-2-methylpyrimidine + 5-(2-Hydroxyethyl)-4-methylthiazole + H+ (R02133, EC 3.5.99.2). Catalysed by thiaminase (transcriptional activator TenA): RSJ16_05090.
4-Amino-5-hydroxymethyl-2-methylpyrimidine => 4-Amino-2-methyl-5-(phosphooxymethyl)pyrimidine. ATP + 4-Amino-5-hydroxymethyl-2-methylpyrimidine <=> ADP + 4-Amino-2-methyl-5-(phosphooxymethyl)pyrimidine (R03471, EC 2.7.1.49). Catalysed by hydroxymethylpyrimidine/phosphomethylpyrimidine kinase: RSJ16_05080.
5-(2-Hydroxyethyl)-4-methylthiazole => 4-Methyl-5-(2-phosphooxyethyl)thiazole. ATP + 5-(2-Hydroxyethyl)-4-methylthiazole <=> ADP + 4-Methyl-5-(2-phosphooxyethyl)thiazole (R04448, EC 2.7.1.50). Catalysed by hydroxyethylthiazole kinase: RSJ16_05085.
Enzyme N6-(dihydrolipoyl)lysine <=> Enzyme N6-(lipoyl)lysine. Enzyme N6-(dihydrolipoyl)lysine + NAD+ <=> Enzyme N6-(lipoyl)lysine + NADH + H+ (R07618, EC 1.8.1.4). Catalysed by dihydrolipoyl dehydrogenase: RSJ16_15735.
Pyridoxal <=> Pyridoxal phosphate. ATP + Pyridoxal <=> ADP + Pyridoxal phosphate (R00174, EC 2.7.1.35). Catalysed by pyridoxine kinase: RSJ16_06920.
L-Methionine => S-Adenosyl-L-methionine. Orthophosphate + Diphosphate + S-Adenosyl-L-methionine <=> ATP + L-Methionine + H2O (R00177, EC 2.5.1.6). Catalysed by S-adenosylmethionine synthetase: RSJ16_04545, RSJ16_16840.
Nicotinate => Nicotinate D-ribonucleotide. Nicotinate D-ribonucleotide + Diphosphate + ADP + Orthophosphate <=> Nicotinate + 5-Phospho-alpha-D-ribose 1-diphosphate + ATP + H2O + H+ (R01724, EC 6.3.4.21). Catalysed by nicotinate phosphoribosyltransferase: RSJ16_01140.
Cob(I)alamin => Cobamide coenzyme. ATP + Cob(I)alamin <=> Triphosphate + Cobamide coenzyme (R01492, EC 2.5.1.17). Catalysed by cob(I)alamin adenosyltransferase: RSJ16_12720.
Pyridoxine <=> Pyridoxine phosphate. ATP + Pyridoxine <=> ADP + Pyridoxine phosphate (R01909, EC 2.7.1.35). Catalysed by pyridoxine kinase: RSJ16_06920.
L-Cysteine => [Enzyme]-S-sulfanylcysteine. [Enzyme]-cysteine + L-Cysteine <=> [Enzyme]-S-sulfanylcysteine + L-Alanine (R07460, EC 2.8.1.7). Catalysed by cysteine desulfurase: RSJ16_03935, RSJ16_15645.
THF-polyglutamate <=> THF-polyglutamate. ATP + THF-polyglutamate(n) + L-Glutamate <=> ADP + Orthophosphate + THF-polyglutamate(n+1) (R04241, EC 6.3.2.17). Catalysed by dihydrofolate synthase / folylpolyglutamate synthase: RSJ16_01950.

Other genes on the map
RSJ16_07045: 2-amino-4-hydroxy-6-hydroxymethyldihydropteridine diphosphokinase [K00950; EC 2.7.6.3]

Modules complete in this genome
C1-unit interconversion, prokaryotes (M00140)
Coenzyme A biosynthesis, pantothenate => CoA (M00120)
Cobalamin biosynthesis, cobyrinate a,c-diamide => cobalamin (M00122)
Biotin biosynthesis, pimeloyl-ACP/CoA => biotin (M00123)
Biotin biosynthesis, BioW pathway, pimelate => pimeloyl-CoA => biotin (M00577)
Cobalamin biosynthesis, anaerobic, uroporphyrinogen III => sirohydrochlorin => cobyrinate a,c-diamide (M00924)
